Fructose and mannose metabolism in Tatumella ptyseos ATCC 33301
Subsystem of AGORA 1.03 Tatumella ptyseos ATCC 33301, a genome-scale metabolic model of Tatumella ptyseos ATCC 33301. It holds 9 reactions and 9 genes.

1. Fucokinase (FK), EC 2.7.1.52
   ATP + L-fucose → ADP + L-Fucose 1-phosphate + H+  (cytosol)
   Genes: g.206562.CDS.3646

2. Hexokinase (D-Mannose:ATP) (HEX4), EC 2.7.1.1, 2.7.1.7
   ATP + D-Mannose → ADP + H+ + D-Mannose 6-phosphate  (cytosol)

3. Mannose-6-Phosphate Isomerase (MAN6PI), EC 5.3.1.8
   D-Mannose 6-phosphate ⇌ D-Fructose 6-phosphate  (cytosol)
   Genes: g.206562.CDS.249

4. D-mannitol dehydrogenase (MANAD_D)
   D-Mannitol + NAD+ ⇌ D-Fructose + H+ + NADH  (cytosol)
   Genes: g.206562.CDS.3524

5. Hexokinase (D-Fructose:ATP) (HEX7), EC 2.7.1.1, 2.7.1.4
   ATP + D-Fructose → ADP + D-Fructose 6-phosphate + H+  (cytosol)
   Genes: g.206562.CDS.279 or g.206562.CDS.3227

6. Ketohexokinase (KHK), EC 2.7.1.3
   ATP + D-Fructose → ADP + D-Fructose 1-phosphate + H+  (cytosol)
   Genes: g.206562.CDS.3066

7. D-Fructose 1-Phosphate D-Glyceraldehyde-3-Phosphate-Lyase (FBA2), EC 4.1.2.13
   D-Fructose 1-phosphate ⇌ Dihydroxyacetone phosphate + D-Glyceraldehyde  (cytosol)
   Genes: g.206562.CDS.3413

8. Triokinase (TRIOK), EC 2.7.1.28
   ATP + D-Glyceraldehyde → ADP + Glyceraldehyde 3-phosphate + H+  (cytosol)
   Genes: g.206562.CDS.1178

9. xylose isomerase (XYLI2), EC 5.3.1.5
   D-glucose ⇌ D-Fructose  (cytosol)
   Genes: g.206562.CDS.824

Genes: g.206562.CDS.3413, g.206562.CDS.3646, g.206562.CDS.279, g.206562.CDS.3227, g.206562.CDS.3066, g.206562.CDS.249, g.206562.CDS.3524, g.206562.CDS.1178, g.206562.CDS.824